F_nucleatum_subsp_animalis (behzadk/ParaGEM): Lipids
Organism: an organism or community that the file does not name
5 reactions and 4 genes.
The model file names no subsystems; reactions are grouped by the subsystem or pathway that their identifiers have in BiGG, VMH, KEGG or MetaCyc, so a group may be only a fragment of its pathway.

reaction | equation | compartment | EC | gene rule | PMID
ACACT5r_1: Acetyl CoA C acyltransferase  decanoyl CoA | Acetyl-CoA + Decanoyl CoA <=> 3-Oxododecanoyl-CoA + CoA | cytosol | 2.3.1.16 | - | -
ACACT6r_1: Acetyl CoA C acyltransferase  dodecanoyl CoA | Acetyl-CoA + Dodecanoyl CoA n C120CoA <=> 3-Oxotetradecanoyl-CoA + CoA | cytosol | - | - | -
ACOAD4_1: Acyl CoA dehydrogenase  decanoyl CoA | NAD+ + Decanoyl CoA <=> Trans-Dec-2-enoyl-CoA + H+ + NADH | cytosol | 1.1.1, 1.3.99.3 | EGQ79530_1 or EGQ80745_1 | -
ACOAD5_1: Acyl CoA dehydrogenase  dodecanoyl CoA | NAD+ + Dodecanoyl CoA n C120CoA <=> H+ + NADH + Trans Dodec 2 enoyl CoA | cytosol | - | EGQ79530_1 or EGQ80745_1 | -
KAS2: B-ketoacyl synthetase (n-C14:0) | Acetyl-CoA + 17 H+ + 6 Malonyl-CoA + 12 NADPH => 6 CO2 + 7 CoA + 5 H2O + 12 NADP+ + Tetradecanoate (n-C14:0) | cytosol | 2.3.1.41 | EGQ79294_1 and EGQ79299_1 | -